One subsystem of Carnobacterium_maltaromaticum_A40_bc84_testmultiplegenomes (TheMEMOLab/SalmonMicrobialGenomeAtlas_SMGA), a genome-scale metabolic model of Carnobacterium maltaromaticum: 7 reactions and 31 genes.
The model file names no subsystems; reactions are grouped by the subsystem or pathway that their identifiers have in BiGG, VMH, KEGG or MetaCyc, so a group may be only a fragment of its pathway.

- UDPglucose <-> UDPgalactose in the cytosol. UDP glucose 4 epimerase (EC 5.1.3.2), encoded by Carnobacterium_maltaromaticum_A40_bc84__testmultiplegenomes.RAST.CDS.3437 or Carnobacterium_maltaromaticum_A40_bc84__testmultiplegenomes.RAST.CDS.3083 or Carnobacterium_maltaromaticum_A40_bc84__testmultiplegenomes.RAST.CDS.17 or Carnobacterium_maltaromaticum_A40_bc84__testmultiplegenomes.RAST.CDS.3082.
- UDPgalactose <-> UDP-D-galacto-1,4-furanose in the cytosol. UDP D galactopyranose furanomutase (EC 5.4.99.9), encoded by Carnobacterium_maltaromaticum_A40_bc84__testmultiplegenomes.RAST.CDS.3858.
- H2O + Sucrose -> D-Glucose + D-Fructose in the cytosol. sucrose glucohydrolase (EC 3.2.1.10, 3.2.1.20, 3.2.1.48), encoded by Carnobacterium_maltaromaticum_A40_bc84__testmultiplegenomes.RAST.CDS.595 or Carnobacterium_maltaromaticum_A40_bc84__testmultiplegenomes.RAST.CDS.596.
- ATP + D-Tagatose 6-phosphate <-> ADP + H+ + D-Tagatose 1,6-biphosphate in the cytosol. ATP D tagatose 6 phosphate 1 phosphotransferase (EC 2.7.1.11, 2.7.1.144, 2.7.1.56), encoded by (Carnobacterium_maltaromaticum_A40_bc84__testmultiplegenomes.RAST.CDS.1742 or Carnobacterium_maltaromaticum_A40_bc84__testmultiplegenomes.RAST.CDS.1743) or (Carnobacterium_maltaromaticum_A40_bc84__testmultiplegenomes.RAST.CDS.2742 or Carnobacterium_maltaromaticum_A40_bc84__testmultiplegenomes.RAST.CDS.139 or Carnobacterium_maltaromaticum_A40_bc84__testmultiplegenomes.RAST.CDS.2743).
- D-Tagatose 1,6-biphosphate <-> Dihydroxyacetone phosphate + Glyceraldehyde 3-phosphate in the cytosol. D tagatose 1 6 bisphosphate D glyceraldehyde 3 phosphate lyase glycerone phosphate forming (EC 4.1.2.40), encoded by Carnobacterium_maltaromaticum_A40_bc84__testmultiplegenomes.RAST.CDS.965 or Carnobacterium_maltaromaticum_A40_bc84__testmultiplegenomes.RAST.CDS.2741.
- H2O + N Acetyl D galactosamine 6 phosphate C8H16NO9P <-> Acetate + D Galactosamine 6 phosphate C6H14NO8P in the cytosol. N acetyl D galactosamine 6 phosphate amidohydrolase (EC 3.5.1.25), encoded by (Carnobacterium_maltaromaticum_A40_bc84__testmultiplegenomes.RAST.CDS.473 or Carnobacterium_maltaromaticum_A40_bc84__testmultiplegenomes.RAST.CDS.3054 or Carnobacterium_maltaromaticum_A40_bc84__testmultiplegenomes.RAST.CDS.474) or (Carnobacterium_maltaromaticum_A40_bc84__testmultiplegenomes.RAST.CDS.2745 or Carnobacterium_maltaromaticum_A40_bc84__testmultiplegenomes.RAST.CDS.2744).
- nprsphis + Galactitol <-> Galactitol 1-phosphate + phis in the cytosol. Protein Npai phosphohistidine sugar Npai phosphotransferase (EC 2.7.1.69), encoded by Carnobacterium_maltaromaticum_A40_bc84__testmultiplegenomes.RAST.CDS.142 or Carnobacterium_maltaromaticum_A40_bc84__testmultiplegenomes.RAST.CDS.143 or (Carnobacterium_maltaromaticum_A40_bc84__testmultiplegenomes.RAST.CDS.3503 or Carnobacterium_maltaromaticum_A40_bc84__testmultiplegenomes.RAST.CDS.3504) or (Carnobacterium_maltaromaticum_A40_bc84__testmultiplegenomes.RAST.CDS.775 or Carnobacterium_maltaromaticum_A40_bc84__testmultiplegenomes.RAST.CDS.282 or Carnobacterium_maltaromaticum_A40_bc84__testmultiplegenomes.RAST.CDS.3505) or (Carnobacterium_maltaromaticum_A40_bc84__testmultiplegenomes.RAST.CDS.281 or Carnobacterium_maltaromaticum_A40_bc84__testmultiplegenomes.RAST.CDS.89 or Carnobacterium_maltaromaticum_A40_bc84__testmultiplegenomes.RAST.CDS.3506 or Carnobacterium_maltaromaticum_A40_bc84__testmultiplegenomes.RAST.CDS.280 or Carnobacterium_maltaromaticum_A40_bc84__testmultiplegenomes.RAST.CDS.870).

Subsystem: Galactose metabolism